Fatty Acid Degradation in Streptomyces xiamenensis
Subsystem of KBase model GCF_000993785.2, a genome-scale metabolic model of Streptomyces xiamenensis. It holds 5 reactions and 12 genes.
The model file names no subsystems; reactions are grouped by the subsystem or pathway that their identifiers have in BiGG, VMH, KEGG or MetaCyc, so a group may be only a fragment of its pathway.

1. (S)-3-Hydroxybutanoyl-CoA:NAD+ oxidoreductase (rxn01451_c0), EC 1.1.1.211, 1.1.1.35
   NAD + (S)-3-Hydroxybutyryl-CoA <-> NADH + H+ + Acetoacetyl-CoA  (cytosol)
   Genes: SXIM_RS02085 and SXIM_RS22625 and SXIM_RS20310
   KEGG R01975

2. Acetyl-CoA:acetyl-CoA C-acetyltransferase (rxn00178_c0), EC 2.3.1.9
   2 Acetyl-CoA <-> CoA + Acetoacetyl-CoA  (cytosol)
   Genes: (SXIM_RS09080 and SXIM_RS20380 and SXIM_RS22630) or (SXIM_RS09080 and SXIM_RS20380)
   KEGG R00238

3. (S)-3-Hydroxybutanoyl-CoA 3-epimerase (rxn02345_c0), EC 5.1.2.3
   (S)-3-Hydroxybutyryl-CoA <-> (R)-3-Hydroxybutanoyl-CoA  (cytosol)
   Genes: SXIM_RS22625
   KEGG R03276

4. (S)-3-Hydroxybutanoyl-CoA hydro-lyase (rxn02167_c0), EC 4.2.1.-, 4.2.1.17, 4.2.1.55
   (S)-3-Hydroxybutyryl-CoA <-> H2O + Crotonyl-CoA  (cytosol)
   Genes: SXIM_RS03985 and SXIM_RS20775 and SXIM_RS26560 and SXIM_RS18200 and SXIM_RS24450 and SXIM_RS22625
   KEGG R03026

5. Butanoyl-CoA:oxygen 2-oxidoreductase (rxn00872_c0), EC 1.3.3.6, 1.3.8.1, 1.3.99.-
   Crotonyl-CoA + FADH2 -> FAD + H+ + Butyryl-CoA  (cytosol)
   Genes: SXIM_RS18525
   KEGG R01175